One subsystem of AGORA2 Lachnoclostridium nov ERR171262, a genome-scale metabolic model of Lachnoclostridium nov ERR171262, version 2.01: 7 reactions and 14 genes.
Reactions are grouped by the subsystem they have in other AGORA2 strains.

1. N-acetylglutamate synthase, EC 2.3.1.1
   Acetyl-CoA + L-glutamate -> N-acetyl-L-glutamate(2-) + CoA + H+  (cytoplasm)
   Genes: ERR171262.contigs.RAST.CDS.4331

2. Acetylornithine deacetylase, reversible, EC 3.5.1.14, 3.5.1.16
   N(2)-acetyl-L-ornithine + H2O <-> Acetate + Ornithine  (cytoplasm)
   Genes: ERR171262.contigs.RAST.CDS.2607 or ERR171262.contigs.RAST.CDS.911 or ERR171262.contigs.RAST.CDS.2078 or ERR171262.contigs.RAST.CDS.5089 or ERR171262.contigs.RAST.CDS.2945 or ERR171262.contigs.RAST.CDS.501

3. ornithine carbamoyltransferase, EC 2.1.3.3
   Carbamoyl phosphate + Ornithine <-> L-citrulline + H+ + phosphate  (cytoplasm)
   Genes: ERR171262.contigs.RAST.CDS.3524 or ERR171262.contigs.RAST.CDS.3298 or ERR171262.contigs.RAST.CDS.1609 or ERR171262.contigs.RAST.CDS.2079

4. Ornithine Decarboxylase, EC 4.1.1.17
   H+ + Ornithine -> CO2 + Putrescine  (cytoplasm)
   Genes: ERR171262.contigs.RAST.CDS.1194

5. N-acetyl-g-glutamyl-phosphate reductase, EC 1.2.1.38
   2-acetamido-5-oxopentanoate + NADP+ + phosphate <-> N-acetyl-L-gamma-glutamyl phosphate(3-) + H+ + NADPH  (cytoplasm)
   Genes: ERR171262.contigs.RAST.CDS.4333

6. Arginase, EC 3.5.3.1
   L-arginine + H2O -> Ornithine + Urea  (cytoplasm)
   Genes: ERR171262.contigs.RAST.CDS.527

7. L-Glutamate 5-Semialdehyde Dehydratase (Spontaneous)
   L-Glutamate 5-semialdehyde -> 1-Pyrroline-5-carboxylate + H2O + H+  (cytoplasm)

Subsystem: Urea cycle